One subsystem of Path2Models BMID000000140987, a genome-scale metabolic model of Staphylococcus aureus subsp. aureus VC40: 6 reactions and 5 genes.
The model assigns no subsystems; reactions are grouped by the KEGG pathway of their KEGG reaction, so a group may be only a fragment of its pathway. Arrows are two-way because the pipeline did not curate directions.

1. D-Ribulose-5-phosphate 3-epimerase, EC 5.1.3.1
   D-xylulose 5-phosphate(2-) <=> D-ribulose 5-phosphate(2-)  (intracellular)
   Genes: SAVC_05275

2. ATP:D-ribulose 5-phosphotransferase, EC 2.7.1.16, 2.7.1.47
   H(+) + D-ribulose 5-phosphate(2-) + ADP <=> ATP + D-Ribulose  (intracellular)
   Genes: SAVC_02350

3. D-Ribitol-5-phosphate:NAD+ 2-oxidoreductase, EC 1.1.1.137
   H(+) + NADH(2-) + D-ribulose 5-phosphate(2-) <=> D-ribitol 5-phosphate(2-) + NAD(+)  (intracellular)
   Genes: SAVC_01000 or SAVC_01020

4. D-Ribitol-5-phosphate:NADP+ 2-oxidoreductase, EC 1.1.1.137
   H(+) + D-ribulose 5-phosphate(2-) + NADPH <=> D-ribitol 5-phosphate(2-) + NADP(+)  (intracellular)
   Genes: SAVC_01000 or SAVC_01020

5. ATP:L-ribulose 5-phosphotransferase, EC 2.7.1.16
   H(+) + ADP + L-ribulose 5-phosphate(2-) <=> L-Ribulose + ATP  (intracellular)
   Genes: SAVC_02350

6. UTP:alpha-D-glucose-1-phosphate uridylyltransferase, EC 2.7.7.9
   H(+) + diphosphate(3-) + UDP-D-glucose(2-) <=> H(+) + UTP (3-) + alpha-D-glucose 1-phosphate(2-)  (intracellular)
   Genes: SAVC_11370

Subsystem: Pentose and glucuronate interconversions